Pentose phosphate pathway in Enterococcus faecium UAA909
Subsystem of AGORA2 Enterococcus faecium UAA909, a genome-scale metabolic model of Enterococcus faecium UAA909, version 2.01. It holds 24 reactions and 23 genes.

1. Deoxyribokinase, EC 2.7.1.15
   ATP + 2-deoxy-D-ribose => 2-deoxy-D-ribose 5-phosphate(2-) + ADP + proton  (cytosol)
   Genes: SMK_RS05235
   Rhea 30874; KEGG R02750; MetaNetX MNXR97781

2. 2-Deoxy-D-ribose-5-phosphate acetaldehyde-lyase, EC 4.1.2.4
   2-deoxy-D-ribose 5-phosphate(2-) <=> Acetaldehyde + Glyceraldehyde 3-phosphate  (cytosol)
   Genes: SMK_RS03640
   MetaNetX MNXR50871

3. 2-dehydro-3-deoxy-D-gluconate-6-phosphate, EC 4.1.2.14
   2-Dehydro-3-deoxy-D-gluconate 6-phosphate <=> Glyceraldehyde 3-phosphate + Pyruvate  (cytosol)
   Genes: 1157476.3.233_1.peg
   MetaNetX MNXR55318

4. Transaldolase, EC 2.2.1.2
   Glyceraldehyde 3-phosphate + Sedoheptulose 7-phosphate <=> D-Erythrose 4-phosphate + D-Fructose 6-phosphate  (cytosol)
   Genes: 1157476.3.750_41.peg
   KEGG R01827; MetaNetX MNXR104715

5. Sedoheptulose 1,7-bisphosphate D-glyceraldehyde-3-phosphate-lyase, EC 4.1.2.13
   Sedoheptulose 1,7-bisphosphate <=> Dihydroxyacetone phosphate + D-Erythrose 4-phosphate  (cytosol)
   Genes: SMK_RS07950 or SMK_RS04825
   MetaNetX MNXR2186

6. Transketolase, EC 2.2.1.1
   D-Erythrose 4-phosphate + D-xylulose 5-phosphate(2-) <=> D-Fructose 6-phosphate + Glyceraldehyde 3-phosphate  (cytosol)
   Genes: 1157476.3.958_42.peg
   KEGG R01830; MetaNetX MNXR104869

7. Transketolase, EC 2.2.1.1
   alpha-D-Ribose 5-phosphate + D-xylulose 5-phosphate(2-) <=> Glyceraldehyde 3-phosphate + Sedoheptulose 7-phosphate  (cytosol)
   Genes: 1157476.3.958_42.peg
   MetaNetX MNXR104868

8. ATPSedoheptulose 7-phosphate 1-phosphotransferase, EC 2.7.1.11
   ATP + Sedoheptulose 7-phosphate => ADP + proton + Sedoheptulose 1,7-bisphosphate  (cytosol)
   Genes: SMK_RS06655
   MetaNetX MNXR4174

9. 2-Deoxy-D-Ribose 1-Phosphate 1, 5-Phosphomutase Ec:5.4.2.7
   2-Deoxy-D-ribose 1-phosphate <=> 2-deoxy-D-ribose 5-phosphate(2-)  (cytosol)
   Genes: SMK_RS03670
   MetaNetX MNXR4396

10. beta-D-Glucose-6-phosphateNADP+ 1-oxoreductase, EC 1.1.1.49
   beta-D-glucose 6-phosphate + Nicotinamide adenine dinucleotide phosphate <=> 6-phospho-D-glucono-1,5-lactone + proton + Nicotinamide adenine dinucleotide phosphate - reduced  (cytosol)
   Genes: 1157476.3.2273_46.peg
   MetaNetX MNXR2456

11. 6-Phosphogluconolactonase, EC 3.1.1.31
   6-phospho-D-glucono-1,5-lactone + Water => 6-Phospho-D-gluconate + proton  (cytosol)
   Genes: 1157476.3.1941_32.peg
   Rhea 12559; KEGG R02035; MetaNetX MNXR102539

12. Phosphogluconate Dehydrogenase, EC 1.1.1.351, 1.1.1.44
   6-Phospho-D-gluconate + Nicotinamide adenine dinucleotide phosphate => Carbon dioxide + Nicotinamide adenine dinucleotide phosphate - reduced + D-ribulose 5-phosphate(2-)  (cytosol)
   Genes: 1157476.3.2086_18.peg or 1157476.3.763_18.peg
   Rhea 10119; KEGG R01528; MetaNetX MNXR100389

13. Ribulose 5-Phosphate 3-Epimerase, EC 5.1.3.1
   D-ribulose 5-phosphate(2-) <=> D-xylulose 5-phosphate(2-)  (cytosol)
   Genes: SMK_RS09190 or SMK_RS16515
   KEGG R01529; MetaNetX MNXR104083

14. Ribose-5-Phosphate Isomerase, EC 5.3.1.6
   alpha-D-Ribose 5-phosphate <=> D-ribulose 5-phosphate(2-)  (cytosol)
   Genes: 1157476.3.69_39.peg
   MetaNetX MNXR104084

15. glucose 6-phosphate dehydrogenase
   D-Glucose 6-phosphate + Nicotinamide adenine dinucleotide phosphate => 6-phospho-D-glucono-1,5-lactone + proton + Nicotinamide adenine dinucleotide phosphate - reduced  (cytosol)
   Genes: 1157476.3.2273_46.peg

16. gluconokinase, EC 2.7.1.12
   ATP + D-gluconate => 6-Phospho-D-gluconate + ADP + proton  (cytosol)
   Genes: SMK_RS09605
   Rhea 19436; KEGG R01737; MetaNetX MNXR100390

17. beta-D-Glucose:NAD+ 1-oxoreductase, EC 1.1.1.47
   beta D-glucose + Nicotinamide adenine dinucleotide <=> Gluconolactone + proton + Nicotinamide adenine dinucleotide - reduced  (cytosol)
   Genes: 1157476.3.617_16.peg or 1157476.3.791_16.peg
   MetaNetX MNXR14840

18. beta-D-Glucose:NADP+ 1-oxoreductase, EC 1.1.1.47
   beta D-glucose + Nicotinamide adenine dinucleotide phosphate <=> Gluconolactone + proton + Nicotinamide adenine dinucleotide phosphate - reduced  (cytosol)
   Genes: 1157476.3.617_16.peg or 1157476.3.791_16.peg
   MetaNetX MNXR6068

19. Phosphopentomutase, EC 5.4.2.-, 5.4.2.2, 5.4.2.7
   alpha-D-Ribose 1-phosphate <=> alpha-D-Ribose 5-phosphate  (cytosol)
   Genes: SMK_RS03670
   MetaNetX MNXR103115

20. Phosphoribosylpyrophosphate Synthetase, EC 2.7.6.1
   ATP + alpha-D-Ribose 5-phosphate <=> AMP + proton + 5-Phospho-alpha-D-ribose 1-diphosphate  (cytosol)
   Genes: SMK_RS09270 or SMK_RS08695
   MetaNetX MNXR103215

21. Ribokinase, EC 2.7.1.15
   ATP + D-ribose => ADP + proton + alpha-D-Ribose 5-phosphate  (cytosol)
   Genes: SMK_RS05235
   MetaNetX MNXR103431

22. D-Ribulokinase, EC 2.7.1.47
   ATP + D-ribulose => ADP + proton + D-ribulose 5-phosphate(2-)  (cytosol)
   Genes: SMK_RS05950

23. L-ribulokinase (L-ribulose), EC 2.7.1.16
   ATP + L-Ribulose => ADP + proton + L-Ribulose 5-phosphate  (cytosol)
   Genes: SMK_RS05950
   MetaNetX MNXR5448

24. Xylulokinase, EC 2.7.1.17
   ATP + D-xylulose => ADP + proton + D-xylulose 5-phosphate(2-)  (cytosol)
   Genes: SMK_RS09520
   KEGG R01639; MetaNetX MNXR105255

Genes: SMK_RS05235, SMK_RS03640, 1157476.3.233_1.peg, SMK_RS07950, SMK_RS04825, 1157476.3.2273_46.peg, 1157476.3.2086_18.peg, 1157476.3.763_18.peg, SMK_RS09605, 1157476.3.617_16.peg, 1157476.3.791_16.peg, SMK_RS06655, 1157476.3.1941_32.peg, SMK_RS03670, SMK_RS09270, SMK_RS08695, SMK_RS05950, SMK_RS09190, SMK_RS16515, 1157476.3.69_39.peg, 1157476.3.750_41.peg, 1157476.3.958_42.peg, SMK_RS09520